Pathway: Metabolic pathways - Clostridium diolis (part 6 of 7)
KEGG pathway cdy01100
Organism: Clostridium diolis (Prokaryotes > Bacteria > Clostridia > Clostridium)
Genes are placed on KEGG's reference pathway by orthology. The organism may not use every step.

Further reactions
Hydroxyproline <=> L-1-Pyrroline-3-hydroxy-5-carboxylate. Hydroxyproline + NADP+ <=> L-1-Pyrroline-3-hydroxy-5-carboxylate + NADPH + H+ (R03293, EC 1.5.1.2). Catalysed by pyrroline-5-carboxylate reductase: proC.
alpha-D-Ribose 1-phosphate <=> D-Ribose 5-phosphate (R01057, EC 5.4.2.2, 5.4.2.7). Catalysed by phosphoglucomutase: F3K33_05170; phosphopentomutase: F3K33_15855.
UMP <=> Uridine. UMP + H2O <=> Uridine + Orthophosphate (R00963, EC 3.1.3.5). Catalysed by 5'/3'-nucleotidase: surE; 2',3'-cyclic-nucleotide 2'-phosphodiesterase / 3'-nucleotidase / 5'-nucleotidase: F3K33_03605.
UMP <=> Uracil. UMP + Diphosphate <=> Uracil + 5-Phospho-alpha-D-ribose 1-diphosphate (R00966, EC 2.4.2.9). Catalysed by uracil phosphoribosyltransferase: F3K33_02340; pyrimidine operon attenuation protein / uracil phosphoribosyltransferase: pyrR (F3K33_08275).
UMP <=> Uridine. UTP + Uridine <=> UDP + UMP (R00967). Catalysed by uridine kinase: F3K33_08090, F3K33_14480, F3K33_23065.
UMP <=> Uridine. GTP + Uridine <=> GDP + UMP (R00968, EC 2.7.1.48). Catalysed by uridine kinase: F3K33_08090, F3K33_14480, F3K33_23065.
UMP <=> Uridine. ITP + Uridine <=> IDP + UMP (R00970). Catalysed by uridine kinase: F3K33_08090, F3K33_14480, F3K33_23065.
UMP <=> Uridine. dGTP + Uridine <=> dGDP + UMP (R01880). Catalysed by uridine kinase: F3K33_08090, F3K33_14480, F3K33_23065.
UMP <=> Uridine. dTTP + Uridine <=> dTDP + UMP (R02097). Catalysed by uridine kinase: F3K33_08090, F3K33_14480, F3K33_23065.
UMP <=> Uridine. dCTP + Uridine <=> dCDP + UMP (R02327). Catalysed by uridine kinase: F3K33_08090, F3K33_14480, F3K33_23065.
UMP <=> Uridine. dUTP + Uridine <=> dUDP + UMP (R02332). Catalysed by uridine kinase: F3K33_08090, F3K33_14480, F3K33_23065.
Thiamin diphosphate <=> Thiamin monophosphate. Thiamin diphosphate + H2O <=> Thiamin monophosphate + Orthophosphate (R00615, EC 3.6.1.-). Catalysed by ribosome biogenesis GTPase / thiamine phosphate phosphatase: rsgA.
Thiamin diphosphate <=> Thiamin triphosphate. Thiamin diphosphate + ADP <=> Thiamin triphosphate + AMP (R11319, EC 2.7.4.3). Catalysed by adenylate kinase: F3K33_01025.
2-Polyprenyl-6-methoxy-1,4-benzoquinone <=> 2-Polyprenyl-3-methyl-6-methoxy-1,4-benzoquinone. 2-Polyprenyl-6-methoxy-1,4-benzoquinone + S-Adenosyl-L-methionine <=> 2-Polyprenyl-3-methyl-6-methoxy-1,4-benzoquinone + S-Adenosyl-L-homocysteine (R08774). Catalysed by demethylmenaquinone methyltransferase / 2-methoxy-6-polyprenyl-1,4-benzoquinol methylase: ubiE.
Carboxynorspermidine <=> Norspermidine. Carboxynorspermidine <=> Norspermidine + CO2 (R09082, EC 4.1.1.96). Catalysed by carboxynorspermidine decarboxylase: nspC (F3K33_22585).
meso-2,6-Diaminoheptanedioate <=> UDP-N-acetylmuramoyl-L-alanyl-gamma-D-glutamyl-meso-2,6-diaminopimelate. ATP + UDP-N-acetylmuramoyl-L-alanyl-D-glutamate + meso-2,6-Diaminoheptanedioate <=> ADP + Orthophosphate + UDP-N-acetylmuramoyl-L-alanyl-gamma-D-glutamyl-meso-2,6-diaminopimelate (R02788, EC 6.3.2.13). Catalysed by UDP-N-acetylmuramoyl-L-alanyl-D-glutamate--2,6-diaminopimelate ligase: F3K33_06985, F3K33_08195.
UDP-N-acetylmuramoyl-L-alanyl-gamma-D-glutamyl-meso-2,6-diaminopimelate <=> UDP-N-acetylmuramoyl-L-alanyl-D-glutamyl-6-carboxy-L-lysyl-D-alanyl-D-alanine. ATP + UDP-N-acetylmuramoyl-L-alanyl-gamma-D-glutamyl-meso-2,6-diaminopimelate + D-Alanyl-D-alanine <=> ADP + Orthophosphate + UDP-N-acetylmuramoyl-L-alanyl-D-glutamyl-6-carboxy-L-lysyl-D-alanyl-D-alanine (R04617, EC 6.3.2.10). Catalysed by UDP-N-acetylmuramoyl-tripeptide--D-alanyl-D-alanine ligase: F3K33_08200.
UDP-N-acetylmuramoyl-L-alanyl-D-glutamyl-6-carboxy-L-lysyl-D-alanyl-D-alanine <=> Undecaprenyl-diphospho-N-acetylmuramoyl-L-alanyl-D-glutamyl-meso-2,6-diaminopimeloyl-D-alanyl-D-alanine. UDP-N-acetylmuramoyl-L-alanyl-D-glutamyl-6-carboxy-L-lysyl-D-alanyl-D-alanine + di-trans,poly-cis-Undecaprenyl phosphate <=> UMP + Undecaprenyl-diphospho-N-acetylmuramoyl-L-alanyl-D-glutamyl-meso-2,6-diaminopimeloyl-D-alanyl-D-alanine (R05630, EC 2.7.8.13). Catalysed by phospho-N-acetylmuramoyl-pentapeptide-transferase: F3K33_08205.
Undecaprenyl-diphospho-N-acetylmuramoyl-L-alanyl-D-glutamyl-meso-2,6-diaminopimeloyl-D-alanyl-D-alanine <=> Undecaprenyl-diphospho-N-acetylmuramoyl-(N-acetylglucosamine)-L-alanyl-D-glutamyl-meso-2,6-diaminopimeloyl-D-alanyl-D-alanine. Undecaprenyl-diphospho-N-acetylmuramoyl-L-alanyl-D-glutamyl-meso-2,6-diaminopimeloyl-D-alanyl-D-alanine + UDP-N-acetyl-alpha-D-glucosamine <=> Undecaprenyl-diphospho-N-acetylmuramoyl-(N-acetylglucosamine)-L-alanyl-D-glutamyl-meso-2,6-diaminopimeloyl-D-alanyl-D-alanine + UDP (R05032, EC 2.4.1.227). Catalysed by UDP-N-acetylglucosamine--N-acetylmuramyl-(pentapeptide) pyrophosphoryl-undecaprenol N-acetylglucosamine transferase: F3K33_22095.
Sucrose <=> D-Glucose + D-Fructose. Sucrose + H2O <=> D-Fructose + D-Glucose (R00801, EC 3.2.1.10, 3.2.1.20, 3.2.1.26). Catalysed by oligo-1,6-glucosidase: F3K33_07480; alpha-glucosidase: F3K33_07475, F3K33_23685, F3K33_23695, F3K33_24130; beta-fructofuranosidase: F3K33_19285, F3K33_19785, F3K33_25640.
alpha,alpha'-Trehalose 6-phosphate <=> D-Glucose. H2O + alpha,alpha'-Trehalose 6-phosphate <=> D-Glucose + D-Glucose 6-phosphate (R00837, EC 3.2.1.122, 3.2.1.93). Catalysed by trehalose-6-phosphate hydrolase: treC (F3K33_11880); maltose-6'-phosphate glucosidase: F3K33_23945, F3K33_24520, F3K33_25680.
Cellobiose <=> D-Glucose. Cellobiose + H2O <=> 2 D-Glucose (R00306, EC 3.2.1.21). Catalysed by beta-glucosidase: F3K33_19245, F3K33_19275, F3K33_20580, F3K33_23795, F3K33_25570; beta-glucosidase: F3K33_19465.
Cellodextrin <=> Cellobiose. Cellodextrin + (n-2) H2O <=> (n-2) D-Glucose + Cellobiose (R02887, EC 3.2.1.21). Catalysed by beta-glucosidase: F3K33_19245, F3K33_19275, F3K33_20580, F3K33_23795, F3K33_25570; beta-glucosidase: F3K33_19465.
beta-D-Glucoside <=> D-Glucose. beta-D-Glucoside + H2O <=> D-Glucose + ROH (R03527, EC 3.2.1.21). Catalysed by beta-glucosidase: F3K33_19245, F3K33_19275, F3K33_20580, F3K33_23795, F3K33_25570; beta-glucosidase: F3K33_19465.
D-Glucuronolactone <=> D-Glucarate. D-Glucuronolactone + NAD+ + 2 H2O <=> D-Glucarate + NADH + H+ (R02957, EC 1.2.1.3). Catalysed by aldehyde dehydrogenase (NAD+): F3K33_03985, F3K33_09710.
L-Arabinose <=> L-Ribulose (R01761, EC 5.3.1.4). Catalysed by L-arabinose isomerase: araA (F3K33_22830).
O-Succinyl-L-homoserine <=> 2-Oxobutanoate. O-Succinyl-L-homoserine + H2O <=> 2-Oxobutanoate + Succinate + Ammonia (R00999, EC 2.5.1.48). Catalysed by cystathionine gamma-synthase: F3K33_01310.
O-Succinyl-L-homoserine <=> L-Homocysteine. O-Succinyl-L-homoserine + Hydrogen sulfide <=> L-Homocysteine + Succinate (R01288, EC 2.5.1.48). Catalysed by cystathionine gamma-synthase: F3K33_01310.
Indole-3-acetaldehyde <=> Indole-3-acetate. Indole-3-acetaldehyde + NAD+ + H2O <=> Indole-3-acetate + NADH + H+ (R02678, EC 1.2.1.3). Catalysed by aldehyde dehydrogenase (NAD+): F3K33_03985, F3K33_09710.
Nicotinate D-ribonucleotide <=> Nicotinate. Nicotinate D-ribonucleotide + Diphosphate + ADP + Orthophosphate <=> Nicotinate + 5-Phospho-alpha-D-ribose 1-diphosphate + ATP + H2O + H+ (R01724, EC 6.3.4.21). Catalysed by nicotinate phosphoribosyltransferase: F3K33_07145.
Nicotinate <=> Nicotinamide. Nicotinamide + H2O <=> Nicotinate + Ammonia (R01268, EC 3.5.1.19). Catalysed by nicotinamidase/pyrazinamidase: F3K33_10365.
Nicotinate D-ribonucleotide <=> Deamino-NAD+. Deamino-NAD+ + H2O <=> AMP + Nicotinate D-ribonucleotide (R03004, EC 3.6.1.22). Catalysed by NAD+ diphosphatase: nudC (F3K33_16695).
Nicotinate D-ribonucleotide <=> Nicotinate D-ribonucleoside. Nicotinate D-ribonucleotide + H2O <=> Nicotinate D-ribonucleoside + Orthophosphate (R03346, EC 3.1.3.5). Catalysed by 5'/3'-nucleotidase: surE; 2',3'-cyclic-nucleotide 2'-phosphodiesterase / 3'-nucleotidase / 5'-nucleotidase: F3K33_03605.
Nicotinate D-ribonucleoside <=> Nicotinate. Nicotinate D-ribonucleoside + Orthophosphate <=> Nicotinate + alpha-D-Ribose 1-phosphate + H+ (R02295, EC 2.4.2.1). Catalysed by purine-nucleoside phosphorylase: deoD.
NAD+ <=> NADP+. ATP + NAD+ <=> ADP + NADP+ (R00104, EC 2.7.1.23). Catalysed by NAD+ kinase: F3K33_08450.
NAD+ <=> Nicotinamide. NAD+ + Histone N6-acetyl-L-lysine + H2O <=> Nicotinamide + Histone-L-lysine + O-Acetyl-ADP-ribose + H+ (R10633, EC 2.3.1.286). Catalysed by NAD-dependent protein deacetylase/lipoamidase: F3K33_25115.
NAD+ <=> Nicotinamide. NAD+ + Protein N6-acetyl-L-lysine + H2O <=> Nicotinamide + Protein lysine + O-Acetyl-ADP-ribose + H+ (R10634, EC 2.3.1.286). Catalysed by NAD-dependent protein deacetylase/lipoamidase: F3K33_25115.
dGDP <=> dGTP. dGTP + Pyruvate <=> dGDP + Phosphoenolpyruvate (R01858, EC 2.7.1.40). Catalysed by pyruvate kinase: pyk, F3K33_07305.
dGDP <=> dGMP. ATP + dGMP <=> ADP + dGDP (R02090, EC 2.7.4.8). Catalysed by guanylate kinase: F3K33_06155.
dCDP <=> dCMP. ATP + dCMP <=> ADP + dCDP (R01665, EC 2.7.4.25). Catalysed by CMP/dCMP kinase: F3K33_13000.
L-Alanine <=> L-Aspartate. L-Aspartate <=> L-Alanine + CO2 (R00397, EC 4.1.1.12). Catalysed by aspartate 4-decarboxylase: aspD.
L-Alanine <=> D-Alanine (R00401, EC 5.1.1.1). Catalysed by alanine racemase: alr (F3K33_13925), alr (F3K33_21040).
D-Arginine <=> 5-Guanidino-2-oxopentanoate. D-Arginine + 2-Oxo acid <=> 5-Guanidino-2-oxopentanoate + D-Amino acid (R02924, EC 2.6.1.21). Catalysed by D-alanine transaminase: F3K33_13945.
Indole <=> L-Tryptophan. L-Serine + Indole <=> L-Tryptophan + H2O (R00674, EC 4.2.1.20). Catalysed by tryptophan synthase alpha chain: F3K33_08680; tryptophan synthase beta chain: trpB.
Pyridoxamine phosphate <=> Pyridoxamine. ATP + Pyridoxamine <=> ADP + Pyridoxamine phosphate (R02493, EC 2.7.1.35). Catalysed by pyridoxine kinase: F3K33_09130.
2-Dehydro-3-deoxy-D-gluconate <=> (4S)-4,6-Dihydroxy-2,5-dioxohexanoate. 2-Dehydro-3-deoxy-D-gluconate + NAD+ <=> (4S)-4,6-Dihydroxy-2,5-dioxohexanoate + NADH + H+ (R01542, EC 1.1.1.127). Catalysed by 2-dehydro-3-deoxy-D-gluconate 5-dehydrogenase: kduD (F3K33_02600).
O-Phospho-L-serine <=> L-Cysteine. O-Phospho-L-serine + Hydrogen sulfide <=> L-Cysteine + Orthophosphate (R07274, EC 2.5.1.47). Catalysed by cysteine synthase: cysK, F3K33_03580.
Thiamine <=> 5-(2-Hydroxyethyl)-4-methylthiazole + 4-Amino-5-hydroxymethyl-2-methylpyrimidine. Thiamine + H2O <=> 4-Amino-5-hydroxymethyl-2-methylpyrimidine + 5-(2-Hydroxyethyl)-4-methylthiazole + H+ (R02133, EC 3.5.99.2). Catalysed by thiaminase (transcriptional activator TenA): tenA (F3K33_10420).
4-Amino-5-aminomethyl-2-methylpyrimidine <=> 4-Amino-5-hydroxymethyl-2-methylpyrimidine. 4-Amino-5-aminomethyl-2-methylpyrimidine + H2O <=> 4-Amino-5-hydroxymethyl-2-methylpyrimidine + Ammonia (R09993, EC 3.5.99.2). Catalysed by thiaminase (transcriptional activator TenA): tenA.
Tryptamine <=> Indole-3-acetaldehyde. Tryptamine + H2O + Oxygen <=> Indole-3-acetaldehyde + Ammonia + Hydrogen peroxide (R02173, EC 1.4.3.4). Catalysed by monoamine oxidase: F3K33_13290, F3K33_21000.
Thymine <=> Thymidine. Thymidine + Orthophosphate <=> Thymine + 2-Deoxy-D-ribose 1-phosphate (R01570, EC 2.4.2.2). Catalysed by purine/pyrimidine-nucleoside phosphorylase: F3K33_08885.
Thymidine <=> dTMP. ATP + Thymidine <=> ADP + dTMP (R01567, EC 2.7.1.21). Catalysed by thymidine kinase: F3K33_02310.
Thymidine <=> dTMP. dTMP + H2O <=> Thymidine + Orthophosphate (R01569, EC 3.1.3.5). Catalysed by 5'/3'-nucleotidase: surE; 2',3'-cyclic-nucleotide 2'-phosphodiesterase / 3'-nucleotidase / 5'-nucleotidase: F3K33_03605.
Biotin <=> Biotinyl-5'-AMP. ATP + Biotin <=> Diphosphate + Biotinyl-5'-AMP (R01074, EC 6.3.4.15). Catalysed by BirA family transcriptional regulator, biotin operon repressor / biotin---[acetyl-CoA-carboxylase] ligase: F3K33_05325.
Biotinyl-5'-AMP <=> Holo-[carboxylase]. Biotinyl-5'-AMP + Apo-[carboxylase] <=> AMP + Holo-[carboxylase] (R05145, EC 6.3.4.15). Catalysed by BirA family transcriptional regulator, biotin operon repressor / biotin---[acetyl-CoA-carboxylase] ligase: F3K33_05325.
HCO3- <=> CO2. HCO3- + H+ <=> CO2 + H2O (R10092, EC 4.2.1.1). Catalysed by carbonic anhydrase: F3K33_22670.
Starch <=> Dextrin. Starch <=> Dextrin + Maltose (R02112, EC 3.2.1.1, 3.2.1.133). Catalysed by alpha-amylase: F3K33_03745; cyclomaltodextrinase / maltogenic alpha-amylase / neopullulanase: F3K33_21155.
Cyclomaltodextrin <=> Maltodextrin. Cyclomaltodextrin + H2O <=> Maltodextrin (R03122, EC 3.2.1.54). Catalysed by cyclomaltodextrinase / maltogenic alpha-amylase / neopullulanase: F3K33_21155.
Maltodextrin <=> Maltose. Maltodextrin + H2O <=> Maltose (R11262, EC 3.2.1.1, 3.2.1.133). Catalysed by alpha-amylase: F3K33_03745; cyclomaltodextrinase / maltogenic alpha-amylase / neopullulanase: F3K33_21155.
Maltose <=> D-Glucose. Maltose + H2O <=> 2 D-Glucose (R00028, EC 3.2.1.20). Catalysed by alpha-glucosidase: F3K33_07475, F3K33_23685, F3K33_23695, F3K33_24130.
Maltose <=> D-Glucose. Amylose + n D-Glucose <=> n Maltose (R05196, EC 2.4.1.25). Catalysed by 4-alpha-glucanotransferase: malQ.
Tetrahydrobiopterin <=> 7,8-Dihydrobiopterin. Tetrahydrobiopterin + NADP+ <=> 7,8-Dihydrobiopterin + NADPH + H+ (R11765, EC 1.5.1.3). Catalysed by dihydrofolate reductase: F3K33_25460.
Naringenin <=> Naringenin 7-O-beta-D-glucoside. Naringenin 7-O-beta-D-glucoside + H2O <=> Naringenin + beta-D-Glucose (R13081, EC 3.2.1.21). Catalysed by beta-glucosidase: F3K33_19245, F3K33_19275, F3K33_20580, F3K33_23795, F3K33_25570; beta-glucosidase: F3K33_19465.
Tyramine <=> 4-Hydroxyphenylacetaldehyde. Tyramine + H2O + Oxygen <=> 4-Hydroxyphenylacetaldehyde + Ammonia + Hydrogen peroxide (R02382, EC 1.4.3.4). Catalysed by monoamine oxidase: F3K33_13290, F3K33_21000.
(S)-4-Hydroxymandelonitrile <=> Dhurrin. Dhurrin + H2O <=> (S)-4-Hydroxymandelonitrile + beta-D-Glucose (R10035, EC 3.2.1.21). Catalysed by beta-glucosidase: F3K33_19245, F3K33_19275, F3K33_20580, F3K33_23795, F3K33_25570; beta-glucosidase: F3K33_19465.
N-Acylsphingosine <=> Glucosylceramide. Glucosylceramide + H2O <=> D-Glucose + N-Acylsphingosine (R01498, EC 3.2.1.45). Catalysed by glucosylceramidase: F3K33_23800.
Reduced FMN <=> FMN. Reduced FMN + NADP+ <=> FMN + NADPH + H+ (R05706, EC 1.5.1.39). Catalysed by FMN reductase [NAD(P)H]: F3K33_14040.
Reduced FMN <=> Prenylated FMNH2. Dimethylallyl phosphate + Reduced FMN <=> Prenylated FMNH2 + Orthophosphate (R11225, EC 2.5.1.129). Catalysed by flavin prenyltransferase: F3K33_11535.
S-(Hydroxymethyl)glutathione <=> S-Formylglutathione. S-(Hydroxymethyl)glutathione + NAD+ <=> S-Formylglutathione + NADH + H+ (R06983, EC 1.1.1.284). Catalysed by S-(hydroxymethyl)glutathione dehydrogenase / alcohol dehydrogenase: F3K33_07795.
Molybdoenzyme molybdenum cofactor <=> Guanylyl molybdenum cofactor. Molybdoenzyme molybdenum cofactor + GTP <=> Guanylyl molybdenum cofactor + Diphosphate (R11581, EC 2.7.7.77). Catalysed by molybdenum cofactor guanylyltransferase: F3K33_19380.
Molybdoenzyme molybdenum cofactor <=> Cytidylyl molybdenum cofactor. Molybdoenzyme molybdenum cofactor + CTP <=> Cytidylyl molybdenum cofactor + Diphosphate (R11582, EC 2.7.7.76). Catalysed by molybdenum cofactor cytidylyltransferase: F3K33_02715, F3K33_02805, F3K33_09885.
Dopamine <=> 3,4-Dihydroxyphenylacetaldehyde. Dopamine + H2O + Oxygen <=> 3,4-Dihydroxyphenylacetaldehyde + Ammonia + Hydrogen peroxide (R04300, EC 1.4.3.4). Catalysed by monoamine oxidase: F3K33_13290, F3K33_21000.
3-Methoxytyramine <=> 3-Methoxy-4-hydroxyphenylacetaldehyde. 3-Methoxytyramine + H2O + Oxygen <=> 3-Methoxy-4-hydroxyphenylacetaldehyde + Hydrogen peroxide + Ammonia (R04890, EC 1.4.3.4). Catalysed by monoamine oxidase: F3K33_13290, F3K33_21000.
5-Oxoproline <=> L-Glutamate. ATP + 5-Oxoproline + 2 H2O <=> ADP + Orthophosphate + L-Glutamate (R00251, EC 3.5.2.9). Catalysed by 5-oxoprolinase (ATP-hydrolysing) subunit A: F3K33_13930.
Propanoate <=> Propanoyl-CoA. Acetyl-CoA + Propanoate <=> Acetate + Propanoyl-CoA (R00928, EC 2.8.3.1). Catalysed by propionate CoA-transferase: F3K33_10135, F3K33_16680, F3K33_17020, F3K33_19515.
Propanoate <=> Propanoyl phosphate. ATP + Propanoate <=> ADP + Propanoyl phosphate (R01353, EC 2.7.2.1). Catalysed by acetate kinase: F3K33_06275.
D-Tagatose 6-phosphate <=> D-Tagatose 1,6-bisphosphate. D-Tagatose 6-phosphate + ATP <=> D-Tagatose 1,6-bisphosphate + ADP (R03236, EC 2.7.1.11, 2.7.1.144). Catalysed by 6-phosphofructokinase 1: pfkA; tagatose 6-phosphate kinase: F3K33_18750; ATP-dependent phosphofructokinase / diphosphate-dependent phosphofructokinase: F3K33_03350, F3K33_05240.
D-Tagatose 1,6-bisphosphate <=> D-Glyceraldehyde 3-phosphate. D-Tagatose 1,6-bisphosphate <=> Glycerone phosphate + D-Glyceraldehyde 3-phosphate (R01069, EC 4.1.2.40). Catalysed by tagatose 1,6-diphosphate aldolase GatY/KbaY: F3K33_18755.
D-Tagatose 6-phosphate <=> D-Tagatose 1,6-bisphosphate. CTP + D-Tagatose 6-phosphate <=> CDP + D-Tagatose 1,6-bisphosphate (R03237, EC 2.7.1.11). Catalysed by 6-phosphofructokinase 1: pfkA.
D-Tagatose 6-phosphate <=> D-Tagatose 1,6-bisphosphate. UTP + D-Tagatose 6-phosphate <=> UDP + D-Tagatose 1,6-bisphosphate (R03238, EC 2.7.1.11). Catalysed by 6-phosphofructokinase 1: pfkA.
D-Tagatose 6-phosphate <=> D-Tagatose 1,6-bisphosphate. ITP + D-Tagatose 6-phosphate <=> IDP + D-Tagatose 1,6-bisphosphate (R03239, EC 2.7.1.11). Catalysed by 6-phosphofructokinase 1: pfkA.
Glycerone <=> Glycerone phosphate. Phosphoenolpyruvate + Glycerone <=> Pyruvate + Glycerone phosphate (R01012, EC 2.7.1.121). Catalysed by phosphoenolpyruvate---glycerone phosphotransferase subunit DhaK: dhaK (F3K33_10720), dhaK (F3K33_19855); phosphoenolpyruvate---glycerone phosphotransferase subunit DhaL: dhaL (F3K33_10725), dhaL (F3K33_19850); phosphoenolpyruvate---glycerone phosphotransferase subunit DhaM: F3K33_10730, F3K33_19845.
Glycerone <=> Glycerol. Glycerol + NAD+ <=> Glycerone + NADH + H+ (R01034, EC 1.1.1.6). Catalysed by glycerol dehydrogenase: F3K33_13900, F3K33_19860.
Agmatine <=> N-Carbamoylputrescine. Agmatine + H2O <=> N-Carbamoylputrescine + Ammonia (R01416, EC 3.5.3.12). Catalysed by agmatine deiminase: F3K33_09530.
N-Carbamoylputrescine <=> Putrescine. N-Carbamoylputrescine + H2O <=> Putrescine + CO2 + Ammonia (R01152, EC 3.5.1.53). Catalysed by N-carbamoylputrescine amidase: aguB (F3K33_09525).
4-Aminobutyraldehyde <=> 4-Aminobutanoate. 4-Aminobutyraldehyde + NADP+ + H2O <=> 4-Aminobutanoate + NADPH + H+ (R01986, EC 1.2.1.3). Catalysed by aldehyde dehydrogenase (NAD+): F3K33_03985, F3K33_09710.
4-Aminobutyraldehyde <=> 4-Aminobutanoate. 4-Aminobutyraldehyde + NAD+ + H2O <=> 4-Aminobutanoate + NADH + H+ (R02549, EC 1.2.1.3). Catalysed by aldehyde dehydrogenase (NAD+): F3K33_03985, F3K33_09710.
Putrescine <=> N-Acetylputrescine. Acetyl-CoA + Putrescine <=> CoA + N-Acetylputrescine (R01154, EC 2.3.1.57). Catalysed by diamine N-acetyltransferase: F3K33_00105.
Putrescine <=> 4-Aminobutyraldehyde. Putrescine + 2-Oxoglutarate <=> 4-Aminobutyraldehyde + L-Glutamate (R01155, EC 2.6.1.82). Catalysed by putrescine aminotransferase: F3K33_25350.
Carboxyspermidine <=> Spermidine. Carboxyspermidine <=> Spermidine + CO2 (R09081, EC 4.1.1.96). Catalysed by carboxynorspermidine decarboxylase: nspC.
Agmatine <=> N1-[(S)-3-amino-3-carboxypropyl]agmatine. N1-[(S)-3-amino-3-carboxypropyl]agmatine + NADP+ + H2O <=> Agmatine + L-Aspartate 4-semialdehyde + NADPH + H+ (R13291, EC 1.5.1.55). Catalysed by carboxyaminopropylagmatine dehydrogenase: F3K33_22590.
N1-[(S)-3-amino-3-carboxypropyl]agmatine <=> N1-(3-Aminopropyl)agmatine. N1-[(S)-3-amino-3-carboxypropyl]agmatine <=> N1-(3-Aminopropyl)agmatine + CO2 (R13284, EC 4.1.1.127). Catalysed by carboxyaminopropylagmatine decarboxylase: nspC.
L-Noradrenaline <=> 3,4-Dihydroxymandelaldehyde. L-Noradrenaline + H2O + Oxygen <=> 3,4-Dihydroxymandelaldehyde + Ammonia + Hydrogen peroxide (R02532, EC 1.4.3.4). Catalysed by monoamine oxidase: F3K33_13290, F3K33_21000.
3,4-Dihydroxymandelaldehyde <=> L-Adrenaline. L-Adrenaline + H2O + Oxygen <=> 3,4-Dihydroxymandelaldehyde + Methylamine + Hydrogen peroxide (R02919, EC 1.4.3.4). Catalysed by monoamine oxidase: F3K33_13290, F3K33_21000.
L-Metanephrine <=> 3-Methoxy-4-hydroxyphenylglycolaldehyde. L-Metanephrine + H2O + Oxygen <=> 3-Methoxy-4-hydroxyphenylglycolaldehyde + Hydrogen peroxide + Methylamine (R04894, EC 1.4.3.4). Catalysed by monoamine oxidase: F3K33_13290, F3K33_21000.
3,4-Dihydroxymandelaldehyde <=> 3,4-Dihydroxyphenylethyleneglycol. 3,4-Dihydroxyphenylethyleneglycol + NAD+ <=> 3,4-Dihydroxymandelaldehyde + NADH + H+ (R04880, EC 1.1.1.1). Catalysed by S-(hydroxymethyl)glutathione dehydrogenase / alcohol dehydrogenase: F3K33_07795; acetaldehyde dehydrogenase / alcohol dehydrogenase: adhE.
L-Normetanephrine <=> 3-Methoxy-4-hydroxyphenylglycolaldehyde. L-Normetanephrine + H2O + Oxygen <=> 3-Methoxy-4-hydroxyphenylglycolaldehyde + Ammonia + Hydrogen peroxide (R04893, EC 1.4.3.4). Catalysed by monoamine oxidase: F3K33_13290, F3K33_21000.
N-Methylhydantoin <=> N-Carbamoylsarcosine. ATP + N-Methylhydantoin + 2 H2O <=> ADP + Orthophosphate + N-Carbamoylsarcosine (R03187, EC 3.5.2.14). Catalysed by N-methylhydantoinase A: F3K33_17845.
3'-Phosphoadenylyl sulfate <=> Adenylyl sulfate. 3'-Phosphoadenylyl sulfate + H2O <=> Adenylyl sulfate + Orthophosphate (R00508, EC 3.1.3.7). Catalysed by bifunctional oligoribonuclease and PAP phosphatase NrnA: F3K33_06470.
Galactitol <=> Galactitol 1-phosphate. Galactitol + Protein N(pi)-phospho-L-histidine <=> Galactitol 1-phosphate + Protein histidine (R05570, EC 2.7.1.200). Catalysed by galactitol PTS system EIIA component: F3K33_03145, F3K33_12765; galactitol PTS system EIIB component: F3K33_03150, F3K33_12770; galactitol PTS system EIIC component: F3K33_12775.
D-Galactose <=> D-Tagatose (R13545, EC 5.3.1.4). Catalysed by L-arabinose isomerase: araA.
UDP-L-arabinose <=> UDP-L-arabinofuranose (R09009, EC 5.4.99.9). Catalysed by UDP-galactopyranose mutase: glf.
Arabinan <=> L-Arabinose. Arabinan + H2O <=> Arabinan + L-Arabinose (R01762, EC 3.2.1.55). Catalysed by alpha-L-arabinofuranosidase: F3K33_12080.
Lactose <=> alpha-D-Glucose + D-Galactose. Lactose + H2O <=> alpha-D-Glucose + D-Galactose (R01678, EC 3.2.1.23). Catalysed by beta-galactosidase: F3K33_06630.
Raffinose <=> Sucrose. Raffinose + H2O <=> D-Galactose + Sucrose (R01103, EC 3.2.1.22). Catalysed by alpha-galactosidase: F3K33_22290; alpha-galactosidase: F3K33_22750, F3K33_22755.
Raffinose <=> Melibiose. Raffinose + H2O <=> Melibiose + D-Fructose (R02410, EC 3.2.1.26). Catalysed by beta-fructofuranosidase: F3K33_19285, F3K33_19785, F3K33_25640.
Melibiose <=> D-Glucose. Melibiose + H2O <=> D-Galactose + D-Glucose (R01101, EC 3.2.1.22). Catalysed by alpha-galactosidase: F3K33_22290; alpha-galactosidase: F3K33_22750, F3K33_22755.
Stachyose <=> D-Gal alpha 1->6D-Gal alpha 1->6D-Glucose. Stachyose + H2O <=> D-Gal alpha 1->6D-Gal alpha 1->6D-Glucose + D-Fructose (R03635, EC 3.2.1.26). Catalysed by beta-fructofuranosidase: F3K33_19285, F3K33_19785, F3K33_25640.
D-Gal alpha 1->6D-Gal alpha 1->6D-Glucose <=> D-Galactose. D-Gal alpha 1->6D-Gal alpha 1->6D-Glucose + H2O <=> D-Galactose + Melibiose (R05549, EC 3.2.1.22). Catalysed by alpha-galactosidase: F3K33_22290; alpha-galactosidase: F3K33_22750, F3K33_22755.
Raffinose <=> Stachyose. Stachyose + H2O <=> Raffinose + D-Galactose (R03634, EC 3.2.1.22). Catalysed by alpha-galactosidase: F3K33_22290; alpha-galactosidase: F3K33_22750, F3K33_22755.
sn-Glycerol 3-phosphate <=> Glycerone phosphate. sn-Glycerol 3-phosphate + NAD+ <=> Glycerone phosphate + NADH + H+ (R00842, EC 1.1.1.94). Catalysed by glycerol-3-phosphate dehydrogenase (NAD(P)+): F3K33_06130, F3K33_12790.
sn-Glycerol 3-phosphate <=> Glycerone phosphate. sn-Glycerol 3-phosphate + NADP+ <=> Glycerone phosphate + NADPH + H+ (R00844, EC 1.1.1.94). Catalysed by glycerol-3-phosphate dehydrogenase (NAD(P)+): F3K33_06130, F3K33_12790.
sn-Glycerol 3-phosphate <=> Glycerol. ATP + Glycerol <=> ADP + sn-Glycerol 3-phosphate (R00847, EC 2.7.1.30). Catalysed by glycerol kinase: glpK (F3K33_23050).
sn-Glycerol 3-phosphate <=> Glycerone phosphate. sn-Glycerol 3-phosphate + FAD <=> Glycerone phosphate + FADH2 (R00848, EC 1.1.5.3). Catalysed by glycerol-3-phosphate dehydrogenase: F3K33_23045.
sn-Glycerol 3-phosphate <=> 1-Acyl-sn-glycerol 3-phosphate. Acyl phosphate + sn-Glycerol 3-phosphate <=> 1-Acyl-sn-glycerol 3-phosphate + Orthophosphate (R12241, EC 2.3.1.275). Catalysed by acyl phosphate:glycerol-3-phosphate acyltransferase: F3K33_19615.
1,2-Diacyl-sn-glycerol <=> Phosphatidate. ATP + 1,2-Diacyl-sn-glycerol <=> ADP + Phosphatidate (R02240, EC 2.7.1.107). Catalysed by diacylglycerol kinase (ATP): F3K33_04595; diacylglycerol kinase (ATP): F3K33_03295.
1,2-Diacyl-sn-glycerol <=> 3-D-Glucosyl-1,2-diacylglycerol. UDP-glucose + 1,2-Diacyl-sn-glycerol <=> UDP + 3-D-Glucosyl-1,2-diacylglycerol (R02689, EC 2.4.1.315). Catalysed by processive 1,2-diacylglycerol beta-glucosyltransferase: F3K33_02300.
3-D-Glucosyl-1,2-diacylglycerol <=> Diglucosyldiacylglycerol. 3-D-Glucosyl-1,2-diacylglycerol + UDP-glucose <=> Diglucosyldiacylglycerol + UDP (R04377, EC 2.4.1.315). Catalysed by processive 1,2-diacylglycerol beta-glucosyltransferase: F3K33_02300.
Diglucosyldiacylglycerol <=> Glycerophosphoglycoglycerolipid. Phosphatidylglycerol + Diglucosyldiacylglycerol <=> 1,2-Diacyl-sn-glycerol + Glycerophosphoglycoglycerolipid (R05081, EC 2.7.8.20). Catalysed by lipoteichoic acid synthase: F3K33_02160, F3K33_23755.
alpha-Kojibiosyldiacylglycerol <=> Glycerophosphoglycoglycerolipid. Phosphatidylglycerol + alpha-Kojibiosyldiacylglycerol <=> 1,2-Diacyl-sn-glycerol + Glycerophosphoglycoglycerolipid (R10849, EC 2.7.8.20). Catalysed by lipoteichoic acid synthase: F3K33_02160, F3K33_23755.
N-Acetyl-D-glucosamine 6-phosphate <=> D-Glucosamine 6-phosphate. N-Acetyl-D-glucosamine 6-phosphate + H2O <=> D-Glucosamine 6-phosphate + Acetate (R02059, EC 3.5.1.25). Catalysed by N-acetylglucosamine-6-phosphate deacetylase: nagA (F3K33_23265).
N-Acetyl-D-glucosamine 6-phosphate <=> N-Acetylmuramic acid 6-phosphate. (R)-Lactate + N-Acetyl-D-glucosamine 6-phosphate <=> N-Acetylmuramic acid 6-phosphate + H2O (R08555, EC 4.2.1.126). Catalysed by N-acetylmuramic acid 6-phosphate etherase: murQ (F3K33_09505).
Lactosylceramide <=> Globotriaosylceramide. H2O + Globotriaosylceramide <=> D-Galactose + Lactosylceramide (R05961, EC 3.2.1.22). Catalysed by alpha-galactosidase: F3K33_22290; alpha-galactosidase: F3K33_22750, F3K33_22755.
5-Dehydro-4-deoxy-D-glucuronate <=> (4S)-4,6-Dihydroxy-2,5-dioxohexanoate (R04383, EC 5.3.1.17). Catalysed by 4-deoxy-L-threo-5-hexosulose-uronate ketol-isomerase: kduI (F3K33_12565).
4-Deoxy-L-threo-hex-4-enopyranuronate <=> 5-Dehydro-4-deoxy-D-glucuronate (R13196, EC 4.2.99.25). Catalysed by unsaturated pyranuronate lyase: F3K33_17105.
CDP-diacylglycerol <=> Phosphatidylglycerophosphate. CDP-diacylglycerol + sn-Glycerol 3-phosphate <=> CMP + Phosphatidylglycerophosphate (R01801, EC 2.7.8.5). Catalysed by CDP-diacylglycerol---glycerol-3-phosphate 3-phosphatidyltransferase: pgsA (F3K33_06525), F3K33_17610.
Cardiolipin <=> Phosphatidylglycerol. 2 Phosphatidylglycerol <=> Cardiolipin + Glycerol (R07390, EC 2.7.8.-). Catalysed by cardiolipin synthase A/B: cls (F3K33_23340).
D-Glucose 6-phosphate <=> D-Glucose. ATP + D-Glucose <=> ADP + D-Glucose 6-phosphate (R00299, EC 2.7.1.2). Catalysed by glucokinase: F3K33_17830, F3K33_19445, F3K33_23280, F3K33_24150, F3K33_25125.
D-Glucose 6-phosphate <=> D-Fructose 6-phosphate (R00771, EC 5.3.1.9). Catalysed by glucose-6-phosphate isomerase: F3K33_01895.
D-Ornithine <=> 5-Amino-2-oxopentanoic acid. D-Ornithine + 2-Oxo acid <=> 5-Amino-2-oxopentanoic acid + D-Amino acid (R02459, EC 2.6.1.21). Catalysed by D-alanine transaminase: F3K33_13945.
Lactosylceramide <=> Glucosylceramide. Lactosylceramide + H2O <=> Glucosylceramide + D-Galactose (R03355, EC 3.2.1.23). Catalysed by beta-galactosidase: F3K33_06630.
Cys-Gly <=> Glycine + L-Cysteine. Cys-Gly + H2O <=> L-Cysteine + Glycine (R00899, EC 3.4.11.1). Catalysed by leucyl aminopeptidase: F3K33_13815.
R-S-Cysteinylglycine <=> S-Substituted L-cysteine. R-S-Cysteinylglycine + H2O <=> S-Substituted L-cysteine + Glycine (R04951, EC 3.4.11.1). Catalysed by leucyl aminopeptidase: F3K33_13815.
Glutathione disulfide <=> Glutathione. Hydrogen peroxide + 2 Glutathione <=> Glutathione disulfide + 2 H2O (R00274, EC 1.11.1.9). Catalysed by glutathione peroxidase: F3K33_02245, F3K33_04260.
Nitroalkane <=> Nitrite. Ethylnitronate + Oxygen + Reduced FMN <=> Acetaldehyde + Nitrite + FMN + H2O (R00025, EC 1.13.12.16). Catalysed by nitronate monooxygenase: F3K33_02845.
4-Hydroxy-2-oxoglutarate <=> Glyoxylate. 4-Hydroxy-2-oxoglutarate <=> Pyruvate + Glyoxylate (R00470, EC 4.1.3.42). Catalysed by 2-dehydro-3-deoxyphosphogluconate aldolase / (4S)-4-hydroxy-2-oxoglutarate aldolase: F3K33_02610, F3K33_09105, eda.
L-Asparagine <=> L-Aspartate. L-Asparagine + H2O <=> L-Aspartate + Ammonia (R00485, EC 3.5.1.1). Catalysed by L-asparaginase: F3K33_12250.
